Citrate Cycle (TCA) in an organism or community that the file does not name
Subsystem of iAN840m (opencobra/cobratoolbox), a genome-scale metabolic model of an organism or community that the file does not name. It holds 11 reactions and 22 genes.

1. aconitase, EC 4.2.1.3
   Citrate_C6H5O7 <-> Isocitrate_C6H5O7  (cytosol)
   Genes: (acnA) or (acnB)

2. isocitrate dehydrogenase (NADP), EC 1.1.1.42
   Isocitrate_C6H5O7 + NADP+ <-> 2 Oxoglutarate + CO2_CO2 + Nicotinamide adenine dinucleotide phosphate reduced  (cytosol)
   Genes: icdA

3. 2 Oxogluterate dehydrogenase, EC 1.2.4.2, 2.3.1.61, 1.8.1.4
   2 Oxoglutarate + CoA + NAD+ -> CO2_CO2 + Nicotinamide adenine dinucleotide reduced + Succinyl CoA  (cytosol)
   Genes: (kgd and lpd and sucB) or (kgd and lpdA and sucB)

4. succinyl CoA synthetase (ADP forming), EC 6.2.1.5
   ATP_C10H12N5O13P3 + CoA + Succinate_C4H4O4 <-> ADP_C10H12N5O10P2 + Phosphate_HO4P + Succinyl CoA  (cytosol)
   Genes: sucC and sucD

5. Citrate_lyase, EC 4.1.3.6
   Citrate_C6H5O7 -> Acetate_C2H3O2 + Oxaloacetate_C4H2O5  (cytosol)
   Genes: citE2

6. citrate_synthase, EC 2.3.3.1
   Acetyl CoA + H2O_H2O + Oxaloacetate_C4H2O5 -> Citrate_C6H5O7 + CoA + H_H  (cytosol)
   Genes: gltA

7. malate_dehydrogenase, EC 1.1.1.37
   L Malate + NAD+ <-> H_H + Nicotinamide adenine dinucleotide reduced + Oxaloacetate_C4H2O5  (cytosol)
   Genes: mdh

8. fumarate_reductase, EC 1.3.99.1
   Fumarate_C4H2O4 + Menaquinol 8 -> Menaquinone 8 + Succinate_C4H4O4  (cytosol)
   Genes: frdA and frdB and frdC and frdD

9. succinate_dehydrogenase, EC 1.3.99.1
   FAD + Succinate_C4H4O4 -> FADH2 + Fumarate_C4H2O4  (cytosol)
   Genes: sdhA and sdhB and sdhC and sdhD

10. fumarate_reductase, EC 1.3.99.1
   2 Demethylmenaquinol 8 + Fumarate_C4H2O4 -> 2 Demethylmenaquinone 8 + Succinate_C4H4O4  (cytosol)
   Genes: frdA and frdB and frdC and frdD

11. fumarase, EC 4.2.1.2
   Fumarate_C4H2O4 + H2O_H2O <-> L Malate  (cytosol)
   Genes: (fumA) or (fumC)